# Carbon fixation pathways in prokaryotes - Variovorax sp. PAMC26660
KEGG pathway vaz00720
Organism: Variovorax sp. PAMC26660 (Prokaryotes > Bacteria > Betaproteobacteria > Variovorax)
Projected from a reference pathway through KEGG orthologs, so not all of it need apply to this organism.
Class: Metabolism > Energy metabolism

Carbon fixation is an important pathway for autotrophs living in various environments. Plants and cyanobacteria fix CO2 as organic compounds using solar energy mainly by the reductive pentose phosphate cycle (also called Calvin cycle, Calvin-Benson cycle, or Calvin-Benson-Bassham cycle). There are, at least, five additional carbon fixation pathways known to exist in autotrophic bacteria and archaea, which differ in reducing compounds, energy source, and oxygen sensitivity of enzymes. (i) The reductive citric acid cycle (Arnon-Buchanan cycle) is found in microaerophiles and anaerobes, such as green sulfur bacteria. In one complete turn of this cycle, four molecules of CO2 are fixed by the enzymes that are sensitive to oxygen, resulting in the production of one molecule of oxaloacetate, which is itself an intermediate of the cycle. (ii) The reductive acetyl-CoA pathway (Wood-Ljungdahl pathway) is found in strictly anaerobic bacteria and archaea (Proteobacteria, Planctomycetes, Spirochaetes, and Euryarchaeota), some of which are methane-forming. A bifunctional enzyme, carbon monoxide dehydrogenase/acetyl-CoA synthase, catalyzes the reactions from CO2 to CO and from CO2 to a methyl group, and then to generate acetyl-CoA. (iii) The 3-hydroxypropionate bicycle is found in some green non-sulphur bacteria of the family Chloroflexaceae. In one complete turn of this bicycle, three molecules of bicarbonate are converted into one molecule of pyruvate. In addition, this bicycle provides the secondary benefit of useful intermediates for biosynthesis: acetyl-CoA, glyoxylate, and succinyl-CoA. (iv) The hydroxypropionate-hydroxybutyrate cycle is found in aerobic Crenarchaeota, Acidianus, Metallosphaera, and Sulfolobales. Some of the intermediates and the carboxylation reactions are the same as in the 3-hydroxypropionate bicycle. One complete turn of this cycle generates two molecules of acetyl-CoA, one of which is reutilized in the the cycle and the other is removed for cell material biosynthesis. (v) The dicarboxylate-hydroxybutyrate cycle was named after its intermediates: succinate (a kind of dicarboxylate) and hydroxybutyrate. This cycle has been found only in Ignicoccus hospitals, a strictly anaerobic hyperthermophilic archaea. Recent genome study suggests that this cycle may exist in Desulfurococcales (to which Ignicoccus belongs) and Thermoproteales (a taxon close to the origin of archaea). The first half of the cycle, from acetyl-CoA to succinate-CoA, corresponds to the reductive citric acid cycle and the latter half of the cycle, from succinate-CoA to two molecules of acetyl-CoA, corresponds to the hydroxypropionate-hydroxybutyrate cycle.

Phosphate acetyltransferase-acetate kinase pathway, acetyl-CoA => acetate (module M00579, complete in this genome)
Step 1: Acetyl-CoA <=> Acetyl phosphate. Acetyl-CoA + Orthophosphate <=> CoA + Acetyl phosphate (R00230, EC 2.3.1.8). Catalysed by phosphate acetyltransferase: H7F35_28505.
Step 2: Acetyl phosphate <=> Acetate. ATP + Acetate <=> ADP + Acetyl phosphate (R00315, EC 2.7.2.1). Catalysed by acetate kinase: H7F35_02235.

Reductive citrate cycle (Arnon-Buchanan cycle) (module M00173, partly present)
Step 1: Acetyl-CoA => Pyruvate. 2 Reduced ferredoxin + Acetyl-CoA + CO2 + 2 H+ <=> 2 Oxidized ferredoxin + Pyruvate + CoA (R01196, EC 1.2.7.11). Catalysed by 2-oxoglutarate/2-oxoacid ferredoxin oxidoreductase subunit alpha: H7F35_06220; 2-oxoglutarate/2-oxoacid ferredoxin oxidoreductase subunit beta: H7F35_06215.
Step 2: Pyruvate => Phosphoenolpyruvate. ATP + Pyruvate + H2O <=> AMP + Phosphoenolpyruvate + Orthophosphate (R00199, EC 2.7.9.2). Catalysed by pyruvate, water dikinase: ppsA (H7F35_23425).
Step 3: Phosphoenolpyruvate => Oxaloacetate. Orthophosphate + Oxaloacetate <=> H2O + Phosphoenolpyruvate + CO2 (R00345, EC 4.1.1.31). Catalysed by phosphoenolpyruvate carboxylase: ppc (H7F35_19875).
Step 4: Oxaloacetate => (S)-Malate. (S)-Malate + NAD+ <=> Oxaloacetate + NADH + H+ (R00342, EC 1.1.1.37). Catalysed by malate dehydrogenase: H7F35_20190.
Step 5: (S)-Malate <=> Fumarate. (S)-Malate <=> Fumarate + H2O (R01082, EC 4.2.1.2). Catalysed by fumarate hydratase, class I: H7F35_33155; fumarate hydratase subunit alpha: H7F35_17400; fumarate hydratase subunit beta: H7F35_17405; fumarate hydratase, class II: fumC (H7F35_33135).
Step 6: Fumarate <=> Succinate. Quinone + Succinate <=> Hydroquinone + Fumarate (R02164, EC 1.3.5.1). Catalysed by succinate dehydrogenase flavoprotein subunit: H7F35_20170; succinate dehydrogenase iron-sulfur subunit: H7F35_20165; succinate dehydrogenase cytochrome b subunit: sdhC (H7F35_20180); succinate dehydrogenase membrane anchor subunit: sdhD (H7F35_20175).
Step 7: Succinate => Succinyl-CoA. ATP + Succinate + CoA <=> ADP + Orthophosphate + Succinyl-CoA (R00405, EC 6.2.1.5). Catalysed by succinyl-CoA synthetase alpha subunit: sucD (H7F35_11000); succinyl-CoA synthetase beta subunit: sucC (H7F35_11005).
Step 8: Succinyl-CoA => 2-Oxoglutarate. 2 Reduced ferredoxin + Succinyl-CoA + CO2 + 2 H+ <=> 2 Oxidized ferredoxin + 2-Oxoglutarate + CoA (R01197, EC 1.2.7.11, 1.2.7.3). Catalysed by 2-oxoglutarate/2-oxoacid ferredoxin oxidoreductase subunit alpha: H7F35_06220; 2-oxoglutarate/2-oxoacid ferredoxin oxidoreductase subunit beta: H7F35_06215.
Step 9: 2-Oxoglutarate => Isocitrate. Isocitrate + NADP+ <=> 2-Oxoglutarate + CO2 + NADPH + H+ (R00267, EC 1.1.1.42). Catalysed by isocitrate dehydrogenase: H7F35_19530, icd (H7F35_32335).
Step 10: Isocitrate => cis-Aconitate. Isocitrate <=> cis-Aconitate + H2O (R01900, EC 4.2.1.3). Catalysed by aconitate hydratase 2 / 2-methylisocitrate dehydratase: H7F35_20210; aconitate hydratase A / 2-methylisocitrate dehydratase: H7F35_20260.
Step 11: cis-Aconitate => Citrate. Citrate <=> cis-Aconitate + H2O (R01325, EC 4.2.1.3). Catalysed by aconitate hydratase 2 / 2-methylisocitrate dehydratase: H7F35_20210; aconitate hydratase A / 2-methylisocitrate dehydratase: H7F35_20260.
Step 12: Citrate => (3S)-Citryl-CoA. Reaction R01322. No gene is listed for this step.
Step 13: (3S)-Citryl-CoA => Oxaloacetate + Acetyl-CoA. Reaction R00354. No gene is listed for this step.

Dicarboxylate-hydroxybutyrate cycle (module M00374, partly present)
Step 1: Acetyl-CoA => Pyruvate. Reaction R01196 (H7F35_06220, H7F35_06215), as in step 1 of module M00173.
Step 2: Pyruvate => Phosphoenolpyruvate. Reaction R00199 (ppsA), as in step 2 of module M00173.
Step 3: Phosphoenolpyruvate => Oxaloacetate. Reaction R00345 (ppc), as in step 3 of module M00173.
Step 4: Oxaloacetate => (S)-Malate. Reaction R00342 (H7F35_20190), as in step 4 of module M00173.
Step 5: (S)-Malate <=> Fumarate. Reaction R01082 (H7F35_33155, H7F35_17400, H7F35_17405, fumC), as in step 5 of module M00173.
Step 6: Fumarate <=> Succinate. Reaction R02164 (H7F35_20170, H7F35_20165, sdhC, sdhD), as in step 6 of module M00173.
Step 7: Succinate => Succinyl-CoA. Reaction R00405 (sucD, sucC), as in step 7 of module M00173.
Step 8: Succinyl-CoA => Succinate semialdehyde. Reaction R09280. No gene is listed for this step.
Step 9: Succinate semialdehyde => 4-Hydroxybutanoic acid. Reaction R09281. No gene is listed for this step.
Step 10: 4-Hydroxybutanoic acid => 4-Hydroxybutyryl-CoA. Reaction R09279. No gene is listed for this step.
Step 11: 4-Hydroxybutyryl-CoA => Crotonoyl-CoA. 4-Hydroxybutyryl-CoA <=> Crotonoyl-CoA + H2O (R10782, EC 4.2.1.120). Catalysed by 4-hydroxybutyryl-CoA dehydratase / vinylacetyl-CoA-Delta-isomerase: H7F35_26695.
Step 12: Crotonoyl-CoA => (S)-3-Hydroxybutanoyl-CoA. Reaction R03026. No gene is listed for this step.
Step 13: (S)-3-Hydroxybutanoyl-CoA => Acetoacetyl-CoA. Reaction R01975. No gene is listed for this step.
Step 14: Acetoacetyl-CoA => Acetyl-CoA. 2 Acetyl-CoA <=> CoA + Acetoacetyl-CoA (R00238, EC 2.3.1.9). Catalysed by acetyl-CoA C-acetyltransferase: H7F35_08170, H7F35_22195, H7F35_23620, H7F35_25900, H7F35_28655.

Further reactions
  Acetyl-CoA => Malonyl-CoA. ATP + Acetyl-CoA + HCO3- <=> ADP + Orthophosphate + Malonyl-CoA (R00742, EC 6.4.1.2). Catalysed by acetyl-CoA carboxylase, biotin carboxylase subunit: accC (H7F35_14285), accC (H7F35_16985), H7F35_30105; acetyl-CoA carboxylase carboxyl transferase subunit alpha: H7F35_01310, H7F35_33480; acetyl-CoA carboxylase carboxyl transferase subunit beta: H7F35_20095; acetyl-CoA carboxylase biotin carboxyl carrier protein: H7F35_14280, H7F35_14300, H7F35_16980, H7F35_30100.
  (R)-Methylmalonyl-CoA <=> Succinyl-CoA (R00833, EC 5.4.99.2). Catalysed by methylmalonyl-CoA mutase: scpA (H7F35_26485).
  3-Methylfumaryl-CoA => (3S)-Citramalyl-CoA. 3-Methylfumaryl-CoA + H2O <=> (3S)-Citramalyl-CoA (R09282, EC 4.2.1.153). Catalysed by 3-methylfumaryl-CoA hydratase: H7F35_25935.
  10-Formyltetrahydrofolate => 5,10-Methenyltetrahydrofolate. 5,10-Methenyltetrahydrofolate + H2O <=> 10-Formyltetrahydrofolate + H+ (R01655, EC 3.5.4.9). Catalysed by methylenetetrahydrofolate dehydrogenase (NADP+) / methenyltetrahydrofolate cyclohydrolase: folD (H7F35_26645).
  5,10-Methenyltetrahydrofolate => 5,10-Methylenetetrahydrofolate. 5,10-Methylenetetrahydrofolate + NADP+ <=> 5,10-Methenyltetrahydrofolate + NADPH (R01220, EC 1.5.1.5). Catalysed by methylenetetrahydrofolate dehydrogenase (NADP+) / methenyltetrahydrofolate cyclohydrolase: folD.
  5,10-Methylenetetrahydrofolate => 5-Methyltetrahydrofolate. 5-Methyltetrahydrofolate + NAD+ <=> 5,10-Methylenetetrahydrofolate + NADH + H+ (R07168, EC 1.5.1.54). Catalysed by methylenetetrahydrofolate reductase (NADH): metF (H7F35_07840).
  Acetate => Acetyl-CoA. ATP + Acetate + CoA <=> AMP + Diphosphate + Acetyl-CoA (R00235, EC 6.2.1.1). Catalysed by acetyl-CoA synthetase: acs (H7F35_33115).

Compounds on the reference map, across all species
CO2; Pyruvate; Acetyl-CoA; 2-Oxoglutarate; Acetate; Oxaloacetate; Succinate; Glyoxylate; Formate; Phosphoenolpyruvate; Malonyl-CoA; Succinyl-CoA; Propanoyl-CoA; Tetrahydrofolate; Fumarate; 5,10-Methylenetetrahydrofolate; (S)-Malate; Citrate; 3-Oxopropanoate; Acetyl phosphate; Succinate semialdehyde; 10-Formyltetrahydrofolate; CO; HCO3-; Isocitrate; Acetoacetyl-CoA; cis-Aconitate; 5-Methyltetrahydrofolate; 5,10-Methenyltetrahydrofolate; (3S)-Citryl-CoA; (S)-Methylmalonyl-CoA; Crotonoyl-CoA; Propenoyl-CoA; 4-Hydroxybutanoic acid; (3S)-Citramalyl-CoA; 3-Hydroxypropanoate; (S)-3-Hydroxybutanoyl-CoA; (R)-Methylmalonyl-CoA; L-Malyl-CoA; 3-Hydroxypropionyl-CoA; L-erythro-3-Methylmalyl-CoA; 2-Methylfumaryl-CoA; 4-Hydroxybutyryl-CoA; 3-Methylfumaryl-CoA

Modules complete in this genome
  Phosphate acetyltransferase-acetate kinase pathway, acetyl-CoA => acetate (M00579)

Related pathways
  Carbon fixation by Calvin cycle
